One subsystem of SRR9206178.asm1 (Gibbons-Lab/2021_microbiome_course_data), a genome-scale metabolic model of an organism or community that the file does not name: 8 reactions and 2 genes.
The model file names no subsystems; reactions are grouped by the subsystem or pathway that their identifiers have in BiGG, VMH, KEGG or MetaCyc, so a group may be only a fragment of its pathway.

- H2O + Nicotinamide adenine dinucleotide - reduced -> (R)-NADHX in the cytosol. NADH hydratase, encoded by k141_42_137 (can also be spontaneous).
- Adenosine 5'-(3-{5-[(2S)-5-carbamoyl-2-hydroxy-3,4-dihydropyridin-1-yl]-5-deoxy-?-D-ribofuranosyl} dihydrogen diphosphate) <-> (R)-NADHX in the cytosol. NADHX epimerase, encoded by k141_42_24.
- H2O + Nicotinamide adenine dinucleotide - reduced -> Adenosine 5'-(3-{5-[(2S)-5-carbamoyl-2-hydroxy-3,4-dihydropyridin-1-yl]-5-deoxy-?-D-ribofuranosyl} dihydrogen diphosphate) in the cytosol. NADH hydratase, encoded by k141_42_137 (can also be spontaneous).
- ADP + Adenosine 5'-(3-{5-[(2S)-5-carbamoyl-2-hydroxy-3,4-dihydropyridin-1-yl]-5-deoxy-?-D-ribofuranosyl} dihydrogen diphosphate) -> AMP + H+ + Nicotinamide adenine dinucleotide - reduced + Phosphate in the cytosol. NADHX dehydratase, encoded by k141_42_24.
- H2O + Nicotinamide adenine dinucleotide phosphate - reduced -> (R)-NADPHX in the cytosol. NADPH hydratase, encoded by k141_42_137 (can also be spontaneous).
- (R)-NADPHX <-> (S)-NADPHX in the cytosol. NADPHX epimerase, encoded by k141_42_24.
- ADP + (S)-NADPHX -> AMP + H+ + Nicotinamide adenine dinucleotide phosphate - reduced + Phosphate in the cytosol. NADPHX dehydratase, encoded by k141_42_24.
- H2O + Nicotinamide adenine dinucleotide phosphate - reduced -> (S)-NADPHX in the cytosol. NADPH hydratase, encoded by k141_42_137 (can also be spontaneous).

Subsystem: Metabolite Repair